One subsystem of bsubtilis (hollowjellyfish0405/GEM-Analysis-gapseq-AlphaGEM-Zebrafish), a genome-scale metabolic model of an organism or community that the file does not name: 3 reactions and 3 genes.

- 2 5-Aminolevulinate → 2 H2O + H+ + Porphobilinogen in the cytosol. 5-aminolevulinate hydro-lyase (adding 5-aminolevulinate and cyclizing; porphobilinogen-forming) (EC 4.2.1.24), encoded by sp_P30950_P30950.
- H2O + 4 Porphobilinogen → 4 NH3 + Hydroxymethylbilane in the cytosol. porphobilinogen:(4-[2-carboxyethyl]-3-[carboxymethyl]pyrrol-2-yl)methyltransferase (hydrolysing) (EC 2.5.1.61, 4.3.1.8), encoded by sp_P16616_P16616.
- Hydroxymethylbilane ⇌ H2O + UroporphyrinogenIII in the cytosol. Hydroxymethylbilane hydro-lyase(cyclizing) (EC 4.2.1.75), encoded by sp_P21248_P21248.

Subsystem: tetrapyrrole biosynthesis II (from glycine)